Transport in an organism or community that the file does not name
Subsystem of GFM_MEintmetabat2538_SEED_model (celawson87/reverseEcology), a genome-scale metabolic model of an organism or community that the file does not name. It holds 61 reactions and 33 genes.
The model file names no subsystems; reactions are grouped by the subsystem or pathway that their identifiers have in BiGG, VMH, KEGG or MetaCyc, so a group may be only a fragment of its pathway.

1. Dipeptide transport via ABC system (met-ala) (rxn05536_c0), EC 3.A.1.5.-
   ATP [cytosol_0] + H2O [cytosol_0] + met-L-ala-L [extracellular_0] → H+ [cytosol_0] + Phosphate [cytosol_0] + ADP [cytosol_0] + met-L-ala-L [cytosol_0]
   Genes: kb|g.236108.CDS.374 or kb|g.236108.CDS.377

2. Dipeptide transport via ABC system (ala-leu) (rxn05544_c0), EC 3.6.3.23, 3.A.1.5.-
   ATP [cytosol_0] + H2O [cytosol_0] + Ala-Leu [extracellular_0] → H+ [cytosol_0] + Phosphate [cytosol_0] + ADP [cytosol_0] + Ala-Leu [cytosol_0]
   Genes: kb|g.236108.CDS.374 or kb|g.236108.CDS.377

3. Deoxyribose transport via ABC system (rxn05549_c0), EC 3.6.3.17
   ATP [cytosol_0] + H2O [cytosol_0] + Thyminose [extracellular_0] → H+ [cytosol_0] + Phosphate [cytosol_0] + Thyminose [cytosol_0] + ADP [cytosol_0]
   Genes: unknown gene and kb|g.236108.CDS.238 and unknown genes

4. Gly-Cys ABC transporters (rxn12848_c0), EC 3.A.1.5.-
   ATP [cytosol_0] + Gly-Cys [extracellular_0] + H2O [cytosol_0] → Gly-Cys [cytosol_0] + Phosphate [cytosol_0] + ADP [cytosol_0]
   Genes: kb|g.236108.CDS.374 or kb|g.236108.CDS.377

5. NAD(P) transhydrogenase (rxn10125_c0), EC 1.6.1.1
   2 H+ [extracellular_0] + NADP [cytosol_0] + NADH [cytosol_0] ⇌ 2 H+ [cytosol_0] + NAD [cytosol_0] + NADPH [cytosol_0]
   Genes: kb|g.236108.CDS.857 and kb|g.236108.CDS.856

6. Orthophosphate-ABC transport (rxn05145_c0), EC 3.6.3.27, 3.A.1.7.-, 7.3.2.1
   ATP [cytosol_0] + H2O [cytosol_0] + Phosphate [extracellular_0] ⇌ H+ [cytosol_0] + 2 Phosphate [cytosol_0] + ADP [cytosol_0]
   Genes: (kb|g.236108.CDS.873 or kb|g.236108.CDS.472) and kb|g.236108.CDS.465 and kb|g.236108.CDS.466 and kb|g.236108.CDS.467

7. cytochrome oxidase bd (menaquinol-8: 2 protons) (rxn10806_c0)
   2 H+ [cytosol_0] + 0.5 O2 [cytosol_0] + Menaquinol 8 [cytosol_0] → 2 H+ [extracellular_0] + H2O [cytosol_0] + Menaquinone 8 [cytosol_0]
   Genes: kb|g.236108.CDS.767 or kb|g.236108.CDS.286 or kb|g.236108.CDS.766

8. Gly-Try ABC transporters (rxn12851_c0), EC 3.A.1.5.-
   ATP [cytosol_0] + H2O [cytosol_0] + Gly-Tyr [extracellular_0] → Phosphate [cytosol_0] + ADP [cytosol_0] + Gly-Tyr [cytosol_0]
   Genes: kb|g.236108.CDS.374 or kb|g.236108.CDS.377

9. LYSt3r (rxn05305_c0)
   H+ [extracellular_0] + L-Lysine [cytosol_0] ⇌ H+ [cytosol_0] + L-Lysine [extracellular_0]
   Genes: kb|g.236108.CDS.168

10. Spermidine-ABC transport (rxn05175_c0), EC 3.6.3.31
   ATP [cytosol_0] + H2O [cytosol_0] + Spermidine [extracellular_0] → H+ [cytosol_0] + Phosphate [cytosol_0] + Spermidine [cytosol_0] + ADP [cytosol_0]
   Genes: unknown gene and kb|g.236108.CDS.529 and kb|g.236108.CDS.530 and unknown genes and kb|g.236108.CDS.531

11. Galactitol transport via PEP:Pyr PTS (rxn05567_c0)
   Dulcose [extracellular_0] + Phosphoenolpyruvate [cytosol_0] ⇌ Pyruvate [cytosol_0] + Galactitol 1-phosphate [cytosol_0]
   Genes: unknown genes and kb|g.236108.CDS.281 and unknown genes

12. Glucose-phosphotransferase (PTS) system (rxn05226_c0)
   D-Glucose [extracellular_0] + Phosphoenolpyruvate [cytosol_0] ⇌ Pyruvate [cytosol_0] + D-glucose-6-phosphate [cytosol_0]
   Genes: unknown genes and kb|g.236108.CDS.281 and unknown gene

13. D-fructose transport via PEP:Pyr PTS (rxn05560_c0)
   Phosphoenolpyruvate [cytosol_0] + D-Fructose [extracellular_0] ⇌ D-fructose-1-phosphate [cytosol_0] + Pyruvate [cytosol_0]
   Genes: unknown gene and kb|g.236108.CDS.281 and unknown genes

14. salicin transport via PEP:Pyr PTS (rxn05647_c0)
   Salicin [extracellular_0] + Phosphoenolpyruvate [cytosol_0] ⇌ Pyruvate [cytosol_0] + Salicin-6P [cytosol_0]
   Genes: unknown genes and kb|g.236108.CDS.281 and unknown genes

15. mannitol transport via PEP:Pyr PTS (rxn05617_c0)
   D-Mannitol [extracellular_0] + Phosphoenolpyruvate [cytosol_0] ⇌ Pyruvate [cytosol_0] + D-mannitol-1-phosphate [cytosol_0]
   Genes: unknown genes and kb|g.236108.CDS.281 and unknown genes

16. D-sorbitol transport via PEP:Pyr PTS (rxn10184_c0)
   Phosphoenolpyruvate [cytosol_0] + Sorbitol [extracellular_0] ⇌ Pyruvate [cytosol_0] + Sorbitol 6-phosphate [cytosol_0]
   Genes: unknown gene and kb|g.236108.CDS.281 and unknown genes

17. D-glucosamine transport via PEP:Pyr PTS (rxn05569_c0)
   GLUM [extracellular_0] + Phosphoenolpyruvate [cytosol_0] ⇌ Pyruvate [cytosol_0] + D-Glucosamine phosphate [cytosol_0]
   Genes: unknown gene and kb|g.236108.CDS.281

18. N-Acetyl-D-glucosamine transport via PEP:Pyr PTS (rxn05485_c0)
   Phosphoenolpyruvate [cytosol_0] + N-Acetyl-D-glucosamine [extracellular_0] ⇌ Pyruvate [cytosol_0] + N-Acetyl-D-glucosamine 6-phosphate [cytosol_0]
   Genes: unknown genes and kb|g.236108.CDS.281 and unknown gene

19. trehalose transport via PEP:Pyr PTS (rxn02005_c0), EC 2.7.1.69
   Phosphoenolpyruvate [cytosol_0] + TRHL [extracellular_0] ⇌ Trehalose 6-phosphate [cytosol_0] + Pyruvate [cytosol_0]
   Genes: unknown genes and kb|g.236108.CDS.281 and unknown gene

20. D-mannose transport via PEP:Pyr PTS (rxn05610_c0)
   D-Mannose [extracellular_0] + Phosphoenolpyruvate [cytosol_0] ⇌ D-mannose-6-phosphate [cytosol_0] + Pyruvate [cytosol_0]
   Genes: unknown genes and kb|g.236108.CDS.281 and unknown gene

21. sucrose transport via PEP:Pyr PTS (rxn05655_c0)
   Sucrose [extracellular_0] + Phosphoenolpyruvate [cytosol_0] ⇌ 6-Phosphosucrose [cytosol_0] + Pyruvate [cytosol_0]
   Genes: unknown gene and kb|g.236108.CDS.281 and unknown genes

22. maltose transport via PEP:Pyr PTS (rxn05607_c0)
   Maltose [extracellular_0] + Phosphoenolpyruvate [cytosol_0] ⇌ Pyruvate [cytosol_0] + maltose-6-phosphate [cytosol_0]
   Genes: unknown gene and kb|g.236108.CDS.281 and unknown genes

23. arbutin transport via PEP:Pyr PTS (rxn05501_c0)
   Ursin [extracellular_0] + Phosphoenolpyruvate [cytosol_0] ⇌ Pyruvate [cytosol_0] + Arbutin-6P [cytosol_0]
   Genes: unknown genes and kb|g.236108.CDS.281 and unknown genes

24. sn-Glycerol ABC transport (rxn05158_c0), EC 3.6.3.20, 7.6.2.j
   ATP [cytosol_0] + Glycerol-3-phosphate [extracellular_0] + H2O [cytosol_0] → H+ [cytosol_0] + Glycerol-3-phosphate [cytosol_0] + Phosphate [cytosol_0] + ADP [cytosol_0]
   Genes: kb|g.236108.CDS.658

25. potassium transport out via proton antiport (rxn05596_c0), EC 2.A.37.-.-
   H+ [extracellular_0] + K+ [cytosol_0] ⇌ H+ [cytosol_0] + K+ [extracellular_0]
   Genes: kb|g.236108.CDS.161 or kb|g.236108.CDS.162

26. Dipeptide transport via ABC system (cgly) (rxn05539_c0), EC 3.6.3.23, 3.A.1.5.-
   ATP [cytosol_0] + H2O [cytosol_0] + Cys-Gly [extracellular_0] → H+ [cytosol_0] + Phosphate [cytosol_0] + ADP [cytosol_0] + Cys-Gly [cytosol_0]
   Genes: kb|g.236108.CDS.374 or kb|g.236108.CDS.377

27. Dipeptide transport via ABC system (ala-glu) (rxn05541_c0), EC 3.A.1.5.-
   ATP [cytosol_0] + H2O [cytosol_0] + ala-L-glu-L [extracellular_0] → H+ [cytosol_0] + Phosphate [cytosol_0] + ADP [cytosol_0] + ala-L-glu-L [cytosol_0]
   Genes: kb|g.236108.CDS.374 or kb|g.236108.CDS.377

28. Dipeptide transport via ABC system (gly-asp) (rxn05537_c0), EC 3.6.3.23
   gly-asp-L [extracellular_0] + ATP [cytosol_0] + H2O [cytosol_0] → H+ [cytosol_0] + gly-asp-L [cytosol_0] + Phosphate [cytosol_0] + ADP [cytosol_0]
   Genes: kb|g.236108.CDS.374 or kb|g.236108.CDS.377

29. cytochrome oxidase bo3 (ubiquinol-8: 2.5 protons) (rxn10113_c0)
   2.5 H+ [cytosol_0] + Ubiquinol-8 [cytosol_0] + 0.5 O2 [cytosol_0] → 2.5 H+ [extracellular_0] + H2O [cytosol_0] + Ubiquinone-8 [cytosol_0]
   Genes: unknown genes and kb|g.236108.CDS.766 and kb|g.236108.CDS.767 and unknown genes and kb|g.236108.CDS.286)

30. cytochrome-c oxidase (H+/e- = 2) (rxn10043_c0), EC 1.9.3.1
   6 H+ [cytosol_0] + 2 Cytochrome c2+ [cytosol_0] + 0.5 O2 [cytosol_0] ⇌ 4 H+ [extracellular_0] + H2O [cytosol_0] + 2 Cytochrome c3+ [cytosol_0]
   Genes: unknown gene and kb|g.236108.CDS.764 and kb|g.236108.CDS.769 and unknown gene

31. Dipeptide transport via ABC system (ala-his) (rxn05543_c0), EC 3.6.3.23, 3.A.1.5.-
   ATP [cytosol_0] + H2O [cytosol_0] + Ala-His [extracellular_0] → H+ [cytosol_0] + Phosphate [cytosol_0] + Ala-His [cytosol_0] + ADP [cytosol_0]
   Genes: kb|g.236108.CDS.374 or kb|g.236108.CDS.377

32. Gly-Leu ABC transporters (rxn12849_c0), EC 3.A.1.5.-
   ATP [cytosol_0] + Gly-Leu [extracellular_0] + H2O [cytosol_0] → Gly-Leu [cytosol_0] + Phosphate [cytosol_0] + ADP [cytosol_0]
   Genes: kb|g.236108.CDS.374 or kb|g.236108.CDS.377

33. Dipeptide transport via ABC system (ala-asp) (rxn05533_c0), EC 3.6.3.23, 3.A.1.5.-
   ATP [cytosol_0] + H2O [cytosol_0] + ala-L-asp-L [extracellular_0] → H+ [cytosol_0] + Phosphate [cytosol_0] + ADP [cytosol_0] + ala-L-asp-L [cytosol_0]
   Genes: kb|g.236108.CDS.374 or kb|g.236108.CDS.377

34. maltohexaose transport via ABC system (rxn10174_c0)
   ATP [cytosol_0] + H2O [cytosol_0] + Maltohexaose [extracellular_0] → H+ [cytosol_0] + Phosphate [cytosol_0] + Maltohexaose [cytosol_0] + ADP [cytosol_0]
   Genes: kb|g.236108.CDS.961 or kb|g.236108.CDS.960 or kb|g.236108.CDS.959

35. Dipeptide transport via ABC system (ala-gln) (rxn05540_c0), EC 3.6.3.23, 3.A.1.5.-
   ATP [cytosol_0] + H2O [cytosol_0] + Ala-Gln [extracellular_0] → H+ [cytosol_0] + Phosphate [cytosol_0] + ADP [cytosol_0] + Ala-Gln [cytosol_0]
   Genes: kb|g.236108.CDS.374 or kb|g.236108.CDS.377

36. Ammonia transport via diffusion (rxn05466_c0)
   NH3 [extracellular_0] ⇌ NH3 [cytosol_0]
   Genes: kb|g.236108.CDS.883

37. iron (II) transport via ABC system (rxn05555_c0)
   ATP [cytosol_0] + H2O [cytosol_0] + Fe2+ [extracellular_0] → H+ [cytosol_0] + Phosphate [cytosol_0] + Fe2+ [cytosol_0] + ADP [cytosol_0]
   Genes: unknown gene

38. chlorideion transport out via diffusion (rxn10473_c0)
   Cl- [extracellular_0] ⇌ Cl- [cytosol_0]
   Genes: unknown gene

39. Biotin ABC transporter (rxn05223_c0)
   ATP [cytosol_0] + H2O [cytosol_0] + BIOT [extracellular_0] → H+ [cytosol_0] + Phosphate [cytosol_0] + BIOT [cytosol_0] + ADP [cytosol_0]
   Genes: kb|g.236108.CDS.603

40. Dipeptide transport via ABC system (gly-glu) (rxn05534_c0)
   ATP [cytosol_0] + H2O [cytosol_0] + gly-glu-L [extracellular_0] → H+ [cytosol_0] + Phosphate [cytosol_0] + gly-glu-L [cytosol_0] + ADP [cytosol_0]
   Genes: kb|g.236108.CDS.374 or kb|g.236108.CDS.377

41. Zinc-ABC transport (rxn05150_c0), EC 3.A.1.15.-, 7.2.2.s
   ATP [cytosol_0] + H2O [cytosol_0] + Zn2+ [extracellular_0] → H+ [cytosol_0] + Phosphate [cytosol_0] + ADP [cytosol_0] + Zn2+ [cytosol_0]
   Genes: kb|g.236108.CDS.107 and kb|g.236108.CDS.106 and kb|g.236108.CDS.108

42. Dipeptide transport via ABC system (gly-gln) (rxn05547_c0), EC 3.6.3.23, 3.A.1.5.-
   ATP [cytosol_0] + H2O [cytosol_0] + Gly-Gln [extracellular_0] → H+ [cytosol_0] + Phosphate [cytosol_0] + ADP [cytosol_0] + Gly-Gln [cytosol_0]
   Genes: kb|g.236108.CDS.374 or kb|g.236108.CDS.377

43. Dipeptide transport via ABC system (gly-asn) (rxn05546_c0), EC 3.A.1.5.-
   gly-asn-L [extracellular_0] + ATP [cytosol_0] + H2O [cytosol_0] → H+ [cytosol_0] + gly-asn-L [cytosol_0] + Phosphate [cytosol_0] + ADP [cytosol_0]
   Genes: kb|g.236108.CDS.374 or kb|g.236108.CDS.377

44. Maltotriose transport via ABC system (rxn05608_c0), EC 3.6.3.18
   ATP [cytosol_0] + H2O [cytosol_0] + Amylotriose [extracellular_0] → H+ [cytosol_0] + Phosphate [cytosol_0] + ADP [cytosol_0] + Amylotriose [cytosol_0]
   Genes: kb|g.236108.CDS.960 and kb|g.236108.CDS.961 and unknown gene and kb|g.236108.CDS.959

45. sulfate transport in via proton symport (rxn05651_c0), EC 2.A.53.-.-
   H+ [extracellular_0] + Sulfate [extracellular_0] ⇌ H+ [cytosol_0] + Sulfate [cytosol_0]
   Genes: unknown gene

46. Dipeptide transport via ABC system (ala-gly) (rxn05542_c0), EC 3.6.3.23, 3.A.1.5.-
   ATP [cytosol_0] + H2O [cytosol_0] + L-alanylglycine [extracellular_0] → H+ [cytosol_0] + Phosphate [cytosol_0] + L-alanylglycine [cytosol_0] + ADP [cytosol_0]
   Genes: kb|g.236108.CDS.374 or kb|g.236108.CDS.377

47. Dipeptide transport via ABC system (gly-met) (rxn05535_c0), EC 3.6.3.23, 3.A.1.5.-
   ATP [cytosol_0] + Gly-Met [extracellular_0] + H2O [cytosol_0] → H+ [cytosol_0] + Gly-Met [cytosol_0] + Phosphate [cytosol_0] + ADP [cytosol_0]
   Genes: kb|g.236108.CDS.374 or kb|g.236108.CDS.377

48. Maltose-ABC transport (rxn05170_c0), EC 3.6.3.18, 3.6.3.19, 3.A.1.1.-
   ATP [cytosol_0] + Maltose [extracellular_0] + H2O [cytosol_0] → H+ [cytosol_0] + Maltose [cytosol_0] + Phosphate [cytosol_0] + ADP [cytosol_0]
   Genes: kb|g.236108.CDS.960 and kb|g.236108.CDS.961 and kb|g.236108.CDS.959

49. Gly-Phe ABC transporters (rxn12850_c0), EC 3.A.1.5.-
   Gly-Phe [extracellular_0] + ATP [cytosol_0] + H2O [cytosol_0] → Gly-Phe [cytosol_0] + Phosphate [cytosol_0] + ADP [cytosol_0]
   Genes: kb|g.236108.CDS.374 or kb|g.236108.CDS.377

50. Thiamin-ABC transport (rxn05177_c0), EC 7.6.2.p
   ATP [cytosol_0] + H2O [cytosol_0] + Thiamin [extracellular_0] → H+ [cytosol_0] + Phosphate [cytosol_0] + ADP [cytosol_0] + Thiamin [cytosol_0]
   Genes: kb|g.236108.CDS.41 and unknown gene and kb|g.236108.CDS.42

51. Urea transport via facilitate diffusion (rxn05667_c0)
   Urea [extracellular_0] ⇌ Urea [cytosol_0]
   Genes: unknown gene

52. Putrescine-ABC transport (rxn05163_c0), EC 3.6.3.31
   Putrescine [extracellular_0] + ATP [cytosol_0] + H2O [cytosol_0] → H+ [cytosol_0] + Putrescine [cytosol_0] + Phosphate [cytosol_0] + ADP [cytosol_0]
   Genes: unknown gene and kb|g.236108.CDS.529 and kb|g.236108.CDS.530 and unknown genes and kb|g.236108.CDS.531

53. Dipeptide transport via ABC system (ala-thr) (rxn05545_c0), EC 3.A.1.5.-
   ATP [cytosol_0] + H2O [cytosol_0] + ala-L-Thr-L [extracellular_0] → H+ [cytosol_0] + Phosphate [cytosol_0] + ala-L-Thr-L [cytosol_0] + ADP [cytosol_0]
   Genes: kb|g.236108.CDS.374 or kb|g.236108.CDS.377

54. Dipeptide transport via ABC system (gly-pro-L) (rxn05538_c0), EC 3.A.1.5.-
   ATP [cytosol_0] + gly-pro-L [extracellular_0] + H2O [cytosol_0] → H+ [cytosol_0] + gly-pro-L [cytosol_0] + Phosphate [cytosol_0] + ADP [cytosol_0]
   Genes: kb|g.236108.CDS.374 or kb|g.236108.CDS.377

55. magnesium transport via ABC system (rxn10571_c0), EC 3.6.3.2, 7.2.2.m
   ATP [cytosol_0] + H2O [cytosol_0] + Mg [extracellular_0] → H+ [cytosol_0] + Phosphate [cytosol_0] + ADP [cytosol_0] + Mg [cytosol_0]
   Genes: unknown gene

56. Fe3+-ABC transport (rxn05195_c0), EC 3.6.3.30, 7.2.2.e
   fe3 [extracellular_0] + ATP [cytosol_0] + H2O [cytosol_0] → fe3 [cytosol_0] + H+ [cytosol_0] + Phosphate [cytosol_0] + ADP [cytosol_0]
   Genes: unknown gene

57. H2Ot5 (rxn05319_c0)
   H2O [cytosol_0] → H2O [extracellular_0]
   Genes: unknown gene

58. CO2 transport via diffusion (rxn05467_c0)
   CO2 [extracellular_0] ⇌ CO2 [cytosol_0]
   Genes: unknown gene

59. O2 transport via diffusion (rxn05468_c0)
   O2 [extracellular_0] ⇌ O2 [cytosol_0]
   Genes: unknown gene

60. D-Ribose ABC transport (rxn05160_c0), EC 3.6.3.17
   D-Ribose [extracellular_0] + ATP [cytosol_0] + H2O [cytosol_0] → H+ [cytosol_0] + D-Ribose [cytosol_0] + Phosphate [cytosol_0] + ADP [cytosol_0]
   Genes: unknown gene and kb|g.236108.CDS.238 and unknown genes

61. D-ribose transport out via ABC system (rxn05644_c0), EC 3.A.1.2.-
   D-Ribose [cytosol_0] + ATP [cytosol_0] + H2O [cytosol_0] → H+ [cytosol_0] + D-Ribose [extracellular_0] + Phosphate [cytosol_0] + ADP [cytosol_0]
   Genes: unknown gene and kb|g.236108.CDS.238 and unknown genes

Genes: kb|g.236108.CDS.374, kb|g.236108.CDS.377, kb|g.236108.CDS.238, kb|g.236108.CDS.857, kb|g.236108.CDS.856, kb|g.236108.CDS.873, kb|g.236108.CDS.472, kb|g.236108.CDS.465, kb|g.236108.CDS.466, kb|g.236108.CDS.467, kb|g.236108.CDS.767, kb|g.236108.CDS.286, kb|g.236108.CDS.766, kb|g.236108.CDS.168, kb|g.236108.CDS.529, kb|g.236108.CDS.530, kb|g.236108.CDS.531, kb|g.236108.CDS.281, kb|g.236108.CDS.658, kb|g.236108.CDS.161, kb|g.236108.CDS.162, kb|g.236108.CDS.764, kb|g.236108.CDS.769, kb|g.236108.CDS.961, kb|g.236108.CDS.960, kb|g.236108.CDS.959, kb|g.236108.CDS.883, kb|g.236108.CDS.603, kb|g.236108.CDS.107, kb|g.236108.CDS.106, kb|g.236108.CDS.108, kb|g.236108.CDS.41, kb|g.236108.CDS.42